A KEGG organism pathway
Organism: Selenomonas sp. oral taxon 478 (Prokaryotes > Bacteria > other Bacillota > Selenomonas)
Genes are placed on KEGG's reference pathway by orthology. The organism may not use every step.

Reaction sequence 1:
Step 1: Phosphatidate => CDP-diacylglycerol. CTP + Phosphatidate <=> Diphosphate + CDP-diacylglycerol (R01799, EC 2.7.7.41). Catalysed by phosphatidate cytidylyltransferase: ADJ74_10150.
Step 2: CDP-diacylglycerol => Phosphatidylserine. CDP-diacylglycerol + L-Serine <=> CMP + Phosphatidylserine (R01800, EC 2.7.8.8). Catalysed by CDP-diacylglycerol---serine O-phosphatidyltransferase: ADJ74_08055.
Step 3: Phosphatidylserine => Phosphatidylethanolamine. Phosphatidylserine <=> Phosphatidylethanolamine + CO2 (R02055, EC 4.1.1.65). Catalysed by phosphatidylserine decarboxylase: ADJ74_08050.

Further reactions:
- 1,2-Diacyl-sn-glycerol => Phosphatidate. ATP + 1,2-Diacyl-sn-glycerol <=> ADP + Phosphatidate (R02240, EC 2.7.1.107). Catalysed by diacylglycerol kinase (ATP): ADJ74_09245.
- sn-Glycerol 3-phosphate <=> Glycerone phosphate. sn-Glycerol 3-phosphate + NAD+ <=> Glycerone phosphate + NADH + H+ (R00842, EC 1.1.1.94). Catalysed by glycerol-3-phosphate dehydrogenase (NAD(P)+): ADJ74_10580.
- 1-Acyl-sn-glycerol 3-phosphate => Phosphatidate. Phosphatidate + CoA <=> 1-Acyl-sn-glycerol 3-phosphate + Acyl-CoA (R02241, EC 2.3.1.51). Catalysed by 1-acyl-sn-glycerol-3-phosphate acyltransferase: ADJ74_09585.
- sn-Glycerol 3-phosphate <=> Glycerone phosphate. sn-Glycerol 3-phosphate + NADP+ <=> Glycerone phosphate + NADPH + H+ (R00844, EC 1.1.1.94). Catalysed by glycerol-3-phosphate dehydrogenase (NAD(P)+): ADJ74_10580.
- sn-Glycerol 3-phosphate => 1-Acyl-sn-glycerol 3-phosphate. Acyl phosphate + sn-Glycerol 3-phosphate <=> 1-Acyl-sn-glycerol 3-phosphate + Orthophosphate (R12241, EC 2.3.1.275). Catalysed by acyl phosphate:glycerol-3-phosphate acyltransferase: ADJ74_10120.

This pathway is Glycerophospholipid metabolism - Selenomonas sp. oral taxon 478.
KEGG pathway sele00564
Class: Metabolism > Lipid metabolism

Modules complete in this genome:
- Phosphatidylethanolamine (PE) biosynthesis, PA => PS => PE (M00093)
